One subsystem of AGORA2 Escherichia coli STEC B2F1, a genome-scale metabolic model of Escherichia coli STEC B2F1, version 2.01: 4 reactions and 4 genes.

reaction | equation | compartment | EC | gene rule | PMID
Carnityl-CoA dehydratse | L-Carnitinyl-CoA ⇌ crotonobetainyl-CoA + H2O | cytosol | 4.2.1.149 | BC34_RS00760 | -
2,3-dihydroxybenzoate adenylate synthase | 2,3-Dihydroxybenzoate + ATP + H+ → (2,3-Dihydroxybenzoyl)adenylate + Diphosphate | cytosol | 2.7.7.58 | BC34_RS20365 | -
NADPH protein-disulfide oxidoreductase | NADP+ + Protein dithiol ⇌ H+ + NADPH + Protein disulfide | cytosol | - | BC34_RS02120 | -
Peptide-methionine thioredoxin-disulfide S-oxidoreductase | H2O + Peptide-L-methionine + Oxidized thioredoxin ⇌ Peptide-L-methionine (R)-S-oxide + Reduced thioredoxin | cytosol | - | BC34_RS14045 | -

Genes: BC34_RS00760, BC34_RS20365, BC34_RS02120, BC34_RS14045

Subsystem: Others